Vitamin B6 metabolism in Enterococcus faecium E0045
Subsystem of AGORA2 Enterococcus faecium E0045, a genome-scale metabolic model of Enterococcus faecium E0045, version 2.01. It holds 4 reactions and 5 genes.

- D-Erythrose 4-phosphate + H2O + NAD+ ⇌ 4-Phospho-D-erythronate + 2 H+ + NADH in the cytosol. Erythrose 4-phosphate dehydrogenase (EC 1.2.1.72), encoded by 1138880.3.281.peg or 1138880.3.948.peg.
- 4-Phospho-D-erythronate + NAD+ ⇌ H+ + NADH + 2-Oxo-3-hydroxy-4-phosphobutanoate in the cytosol. Erythronate 4-phosphate (4per) dehydrogenase (EC 1.1.1.290), encoded by 1138880.3.1356_4.peg or 1138880.3.2007_4.peg.
- Glyceraldehyde 3-phosphate + L-glutamine + D-ribulose 5-phosphate(2-) → L-glutamate + 3 H2O + H+ + phosphate + Pyridoxal 5-phosphate in the cytosol. Pyridoxine biosynthesis glutamine amidotransferase (EC 2.4.2.-), no gene assigned.
- ATP + Pyridoxal → ADP + H+ + Pyridoxal 5-phosphate in the cytosol. Pyridoxal Kinase (EC 2.7.1.35), encoded by 1138880.3.841_12.peg.